Organism: Homo sapiens
Category: Metabolic

Summary
A triglyceride (TG, triacylglycerol, TAG, or triacylglyceride) is an ester derived from glycerol and three fatty acids. Triglycerides are the main constituents of body fat in humans and other animals, as well as vegetable fat. They are also present in the blood to enable the bidirectional transference of adipose fat and blood glucose from the liver, and are a major component of human skin oils. (Wikipedia) De novo biosynthesis of triglycerides is also known as the phosphatidic acid pathway, and it is mainly associated with the liver and adipose tissue. All membrane-localized enzymes are coloured dark green in the image. First, dihydroxyacetone phosphate (or glycerone phosphate) from glycolysis is used by the cytosolic enzyme glycerol-3-phosphate dehydrogenase [NAD(+)] to synthesize sn-glycerol 3-phosphate. Second, the mitochondrial outer membrane enzyme glycerol-3-phosphate acyltransferase esterifies an acyl-group to the sn-1 position of sn-glycerol 3-phosphate to form 1-acyl-sn-glycerol 3-phosphate (lysophosphatidic acid or LPA). The next three steps are localized to the endoplasmic reticulum membrane. The enzyme 1-acyl-sn-glycerol-3-phosphate acyltransferase converts LPA into phosphatidic acid (1,2-diacyl-sn-glycerol 3-phosphate) by esterifying an acyl-group to the sn-2 position of the glycerol backbone. Next, magnesium-dependent phosphatidate phosphatase catalyzes the conversion of phosphatidic acid into diacylglycerol. Last, the enzyme diacylglycerol O-acyltransferase synthesizes triacylglycerol from diacylglycerol and a fatty acyl-CoA.

Reactions and transport
1. NADH + Dihydroxyacetone phosphate + Hydrogen Ion => NAD + Glycerol 3-phosphate; catalysed by Glycerol-3-phosphate dehydrogenase [NAD(+)], cytoplasmic (GPD1)
2. Eicosapentaenoyl-CoA + Glycerol 3-phosphate => Coenzyme A + LPA(20:5(5Z,8Z,11Z,14Z,17Z)/0:0); catalysed by Glycerol-3-phosphate acyltransferase 1, mitochondrial (GPAM)
3. alpha-Linolenoyl-CoA + LPA(20:5(5Z,8Z,11Z,14Z,17Z)/0:0) => Coenzyme A + PA(20:5(5Z,8Z,11Z,14Z,17Z)/18:3(9Z,12Z,15Z)); catalysed by 1-acyl-sn-glycerol-3-phosphate acyltransferase alpha (AGPAT1)
4. Water + PA(20:5(5Z,8Z,11Z,14Z,17Z)/18:3(9Z,12Z,15Z)) => DG(20:5(5Z,8Z,11Z,14Z,17Z)/18:3(9Z,12Z,15Z)/0:0) + Phosphate; catalysed by Phosphatidate phosphatase LPIN1 (LPIN1)
5. Clupanodonoyl-CoA + DG(20:5(5Z,8Z,11Z,14Z,17Z)/18:3(9Z,12Z,15Z)/0:0) => Coenzyme A + TG(20:5(5Z,8Z,11Z,14Z,17Z)/18:3(9Z,12Z,15Z)/22:5(7Z,10Z,13Z,16Z,19Z))[iso6]; catalysed by Diacylglycerol O-acyltransferase 1 (DGAT1)

Linked pathways
Glycolysis via Dihydroxyacetone phosphate

Proteins
Glycerol-3-phosphate acyltransferase 1, mitochondrial (GPAM, Q9HCL2); Glycerol-3-phosphate dehydrogenase [NAD(+)], cytoplasmic (GPD1, P21695); 1-acyl-sn-glycerol-3-phosphate acyltransferase alpha (AGPAT1, Q99943); Diacylglycerol O-acyltransferase 1 (DGAT1, O75907); Phosphatidate phosphatase LPIN1 (LPIN1, Q14693)

Metabolites
Clupanodonoyl-CoA; Coenzyme A; DG(20:5(5Z,8Z,11Z,14Z,17Z)/18:3(9Z,12Z,15Z)/0:0); Dihydroxyacetone phosphate; Eicosapentaenoyl-CoA; Glycerol 3-phosphate; Hydrogen Ion; LPA(20:5(5Z,8Z,11Z,14Z,17Z)/0:0); NAD; NADH; PA(20:5(5Z,8Z,11Z,14Z,17Z)/18:3(9Z,12Z,15Z)); Phosphate; TG(20:5(5Z,8Z,11Z,14Z,17Z)/18:3(9Z,12Z,15Z)/22:5(7Z,10Z,13Z,16Z,19Z))[iso6]; Water; alpha-Linolenoyl-CoA

References
PMID 18238778, PMID 21873652, PMID 16214399, PMID 8944226, PMID 24549054, PMID 7772607, PMID 14702039, PMID 17974005

Pathway: De Novo Triacylglycerol Biosynthesis TG(20:5(5Z,8Z,11Z,14Z,17Z)/18:3(9Z,12Z,15Z)/22:5(7Z,10Z,13Z,16Z,19Z)) (SMP0016153, PW017028)